Path2Models BMID000000140599: Penicillin and cephalosporin biosynthesis
Organism: Deinococcus geothermalis (strain DSM 11300)
2 reactions and 3 genes.
The model assigns no subsystems; reactions are grouped by the KEGG pathway of their KEGG reaction, so a group may be only a fragment of its pathway. Arrows are two-way because the pipeline did not curate directions.

- H2O + penicillin <-> 6-aminopenicillanic acid zwitterion + fatty acid anion in the intracellular. Penicillin amidohydrolase (EC 3.5.1.11), encoded by Dgeo_0269 or MetaCyc_GHMU_273_MONOMER.
- H2O + penicillin <-> penicilloic acid in the intracellular. Penicillin hydrolase (EC 3.5.2.6), encoded by Dgeo_0316.

Genes: Dgeo_0269, MetaCyc_GHMU_273_MONOMER, Dgeo_0316